One subsystem of Generated by homology with MetaCyc database (JunGeng/Microbiota-D3), a genome-scale metabolic model of Enterococcus faecalis V583: 6 reactions and 6 genes.

reaction | equation | compartment | EC | gene rule | PMID
4-hydroxy-tetrahydrodipicolinate synthase | L-aspartate 4-semialdehyde + pyruvate => (2S,4S)-4-hydroxy-2,3,4,5-tetrahydrodipicolinate + H+ + H2O | system | 4.3.3.7 | NP_814913.1 | 20503968
4-hydroxy-tetrahydrodipicolinate reductase | (2S,4S)-4-hydroxy-2,3,4,5-tetrahydrodipicolinate + NADH-P-OR-NOP + H+ => (S)-2,3,4,5-tetrahydrodipicolinate + NAD(P)+ + H2O | system | 1.17.1.8 | NP_815274.1 | 4378965
diaminopimelate decarboxylase | meso-diaminopimelate + H+ => CO2 + L-lysine | system | 4.1.1.20 | NP_815225.1 | -
aspartate kinase;aspartokinase | ATP + L-aspartate => ADP + L-aspartyl-4-phosphate | system | 2.7.2.4 | NP_814159.1 | -
aspartate semialdehyde dehydrogenase;aspartate-beta-semialdehyde dehydrogenase;aspartate-semialdehyde dehydrogenase | L-aspartate 4-semialdehyde + NADP+ + phosphate <=> L-aspartyl-4-phosphate + NADPH + H+ | system | 1.2.1.11 | NP_814912.1 | -
succinyl-diaminopimelate desuccinylase;N-succinyl-L,L-diaminopimelate desuccinylase | N-succinyl-L,L-2,6-diaminopimelate + H2O => L,L-diaminopimelate + succinate | system | 3.5.1.18 | NP_816782.1 | -

Subsystem: L-lysine biosynthesis I